One subsystem of SRR9220660.asm1 (Gibbons-Lab/2021_microbiome_course_data), a genome-scale metabolic model of an organism or community that the file does not name: 11 reactions and 6 genes.
The model file names no subsystems; reactions are grouped by the subsystem or pathway that their identifiers have in BiGG, VMH, KEGG or MetaCyc, so a group may be only a fragment of its pathway.

- H+ + 2 NADPH + 2 4 6 Trinitrotoluene -> 4 Hydroxylamino 2 6 dinitrotoluene + H2O + 2 NADP+ in the cytosol. TNT nitroreductase 4 Hydroxylamino 2 6 dinitrotoluene, encoded by k141_391_214 or k141_610_52 or k141_703_40.
- 4 Hydroxylamino 2 6 dinitrotoluene + 2 4 6 trinitrotoluene Meisenheimer dihydride complex -> N N bis 3 5 dinitrotolyl amine + H2O + Nitrite in the cytosol. 2 4 6 dinitrotoluene meisenheimer dihydrideTNT derived hydroxylamines condensation, spontaneous (no gene).
- N N bis 3 5 dinitrotolyl amine [cytosol] + H+ [periplasm] -> N N bis 3 5 dinitrotolyl amine [extracellular space] + H+ [cytosol]. N N bis 3 5 dinitrotolyl  amine extrusion pump, encoded by k141_250_6 and k141_670_243.
- H+ + 2 NADH + 2 4 6 Trinitrotoluene -> 4 Hydroxylamino 2 6 dinitrotoluene + H2O + 2 NAD+ in the cytosol. TNT nitroreductase 4 Hydroxylamino 2 6 dinitrotoluene, encoded by k141_703_40 or k141_907_6.
- H+ + 2 NADPH + 2 4 6 Trinitrotoluene -> 2 Hydroxylamino 4 6 dinitrotoluene + H2O + 2 NADP+ in the cytosol. TNT nitroreductase 2 Hydroxylamino 4 6 dinitrotoluene, encoded by k141_391_214 or k141_703_40.
- 2 Hydroxylamino 4 6 dinitrotoluene + 2 4 6 trinitrotoluene Meisenheimer dihydride complex -> N 2 methyl 3 5 dinitrophenyl 4 methyl 3 5 dinitroaniline + H2O + Nitrite in the cytosol. 2 4 6 dinitrotoluene meisenheimer dihydrideTNT derived hydroxylamines condensation, spontaneous (no gene).
- N 2 methyl 3 5 dinitrophenyl 4 methyl 3 5 dinitroaniline [cytosol] + H+ [periplasm] -> N 2 methyl 3 5 dinitrophenyl 4 methyl 3 5 dinitroaniline [extracellular space] + H+ [cytosol]. N  2 methyl 3 5 dinitrophenyl  4 methyl 3 5 dinitroaniline extrusion pump, encoded by k141_250_6 and k141_670_243.
- H+ + 2 NADH + 2 4 6 Trinitrotoluene -> 2 Hydroxylamino 4 6 dinitrotoluene + H2O + 2 NAD+ in the cytosol. TNT nitroreductase 2 Hydroxylamino 4 6 dinitrotoluene, encoded by k141_703_40.
- H+ + NADPH + 2 2 4 6 Trinitrotoluene -> NADP+ + 2 2 4 6 Trinitrotoluene Meisenheimer monohydride complex in the cytosol. TNT nitroreductase Meisenheimer monohydride complex forming, encoded by k141_703_40.
- H+ + NADPH + 2 2 4 6 Trinitrotoluene Meisenheimer monohydride complex -> NADP+ + 2 2 4 6 trinitrotoluene Meisenheimer dihydride complex in the cytosol. TNT nitroreductase Meisenheimer dihydride complex forming, encoded by k141_703_40.
- H+ [periplasm] + 2 4 6 Trinitrotoluene [cytosol] -> H+ [cytosol] + 2 4 6 Trinitrotoluene [extracellular space]. 2 4 6 trinitrotoluene extrusion pump, encoded by k141_250_6 and k141_670_243.

Subsystem: Xenobiotic tolerance